SRR9205987.asm1 (Gibbons-Lab/2021_microbiome_course_data): One carbon pool by folate
Organism: an organism or community that the file does not name
3 reactions and 5 genes.
The model file names no subsystems; reactions are grouped by the subsystem or pathway that their identifiers have in BiGG, VMH, KEGG or MetaCyc, so a group may be only a fragment of its pathway.

1. Dihydrofolate reductase (NAD+), EC 1.5.1.3
   7,8-Dihydrofolate + H+ + NADH => NAD+ + 5,6,7,8-Tetrahydrofolate  (cytosol)
   Genes: k141_3_133 or k141_3_134

2. Glycine cleavage complex, EC 2.1.2.10
   S Aminomethyldihydrolipoylprotein CH6NS2X + 5,6,7,8-Tetrahydrofolate => Dihydrolipolprotein H2S2X + 5,10-Methylenetetrahydrofolate + Ammonium  (cytosol)
   Genes: k141_3_208 or k141_78_64

3. FGFT_1
   N1-(5-Phospho-D-ribosyl)glycinamide + H2O + 5,10-Methenyltetrahydrofolate => N2-Formyl-N1-(5-phospho-D-ribosyl)glycinamide + 2 H+ + 5,6,7,8-Tetrahydrofolate  (cytosol)
   Genes: k141_3_16